Organism: Homo sapiens
Category: Metabolic

Description
A triglyceride (TG, triacylglycerol, TAG, or triacylglyceride) is an ester derived from glycerol and three fatty acids. Triglycerides are the main constituents of body fat in humans and other animals, as well as vegetable fat. They are also present in the blood to enable the bidirectional transference of adipose fat and blood glucose from the liver, and are a major component of human skin oils. (Wikipedia) De novo biosynthesis of triglycerides is also known as the phosphatidic acid pathway, and it is mainly associated with the liver and adipose tissue. All membrane-localized enzymes are coloured dark green in the image. First, dihydroxyacetone phosphate (or glycerone phosphate) from glycolysis is used by the cytosolic enzyme glycerol-3-phosphate dehydrogenase [NAD(+)] to synthesize sn-glycerol 3-phosphate. Second, the mitochondrial outer membrane enzyme glycerol-3-phosphate acyltransferase esterifies an acyl-group to the sn-1 position of sn-glycerol 3-phosphate to form 1-acyl-sn-glycerol 3-phosphate (lysophosphatidic acid or LPA). The next three steps are localized to the endoplasmic reticulum membrane. The enzyme 1-acyl-sn-glycerol-3-phosphate acyltransferase converts LPA into phosphatidic acid (1,2-diacyl-sn-glycerol 3-phosphate) by esterifying an acyl-group to the sn-2 position of the glycerol backbone. Next, magnesium-dependent phosphatidate phosphatase catalyzes the conversion of phosphatidic acid into diacylglycerol. Last, the enzyme diacylglycerol O-acyltransferase synthesizes triacylglycerol from diacylglycerol and a fatty acyl-CoA.

Proteins
Glycerol-3-phosphate acyltransferase 1, mitochondrial (GPAM, Q9HCL2); Glycerol-3-phosphate dehydrogenase [NAD(+)], cytoplasmic (GPD1, P21695); 1-acyl-sn-glycerol-3-phosphate acyltransferase alpha (AGPAT1, Q99943); Diacylglycerol O-acyltransferase 1 (DGAT1, O75907); Phosphatidate phosphatase LPIN1 (LPIN1, Q14693)

Metabolites
Coenzyme A; DG(24:0/14:1(9Z)/0:0); Dihydroxyacetone phosphate; Eicosapentaenoyl-CoA; Glycerol 3-phosphate; Hydrogen Ion; LPA(24:0/0:0); Myristoleoyl-CoA; NAD; NADH; PA(24:0/14:1(9Z)); Phosphate; TG(24:0/14:1(9Z)/20:5(5Z,8Z,11Z,14Z,17Z)); Tetracosanoyl-CoA; Water

Reactions
1. NADH + Dihydroxyacetone phosphate + Hydrogen Ion => NAD + Glycerol 3-phosphate; catalysed by Glycerol-3-phosphate dehydrogenase [NAD(+)], cytoplasmic (GPD1)
2. Tetracosanoyl-CoA + Glycerol 3-phosphate => Coenzyme A + LPA(24:0/0:0); catalysed by Glycerol-3-phosphate acyltransferase 1, mitochondrial (GPAM)
3. Myristoleoyl-CoA + LPA(24:0/0:0) => Coenzyme A + PA(24:0/14:1(9Z)); catalysed by 1-acyl-sn-glycerol-3-phosphate acyltransferase alpha (AGPAT1)
4. Water + PA(24:0/14:1(9Z)) => DG(24:0/14:1(9Z)/0:0) + Phosphate; catalysed by Phosphatidate phosphatase LPIN1 (LPIN1)
5. Eicosapentaenoyl-CoA + DG(24:0/14:1(9Z)/0:0) => Coenzyme A + TG(24:0/14:1(9Z)/20:5(5Z,8Z,11Z,14Z,17Z)); catalysed by Diacylglycerol O-acyltransferase 1 (DGAT1)

Linked pathways
Glycolysis via Dihydroxyacetone phosphate

References
PMID 18238778, PMID 21873652, PMID 16214399, PMID 8944226, PMID 24549054, PMID 7772607, PMID 14702039, PMID 17974005

Pathway: De Novo Triacylglycerol Biosynthesis TG(24:0/14:1(9Z)/20:5(5Z,8Z,11Z,14Z,17Z)) (SMP0020237, PW021112)